One subsystem of Fusobacterium nucleatum subsp nucleatum ATCC 25586 (Bhagyasri20/ScRNA_seq), a genome-scale metabolic model of Fusobacterium nucleatum: 5 reactions and 5 genes.
The model file names no subsystems; reactions are grouped by the subsystem or pathway that their identifiers have in BiGG, VMH, KEGG or MetaCyc, so a group may be only a fragment of its pathway.

- ATP-energy + Alpha-D-ribose 5-phosphate <-> AMP + H+ + 5-Phospho-alpha-D-ribose 1-diphosphate in the cytosol. Phosphoribosylpyrophosphate Synthetase (EC 2.7.6.1), encoded by 68766.4.peg.109. MetaNetX MNXR206444.
- L-histidine -> Ammonium + Urocanate in the cytosol. Histidase, encoded by 68766.4.peg.912. Rhea 21232, 21233; KEGG R01168; MetaNetX MNXR191120.
- H2O + Urocanate -> 4-Imidazolone-5-propanoate in the cytosol. Urocanase (EC 4.2.1.49), encoded by 68766.4.peg.913. Rhea 13101, 13102; MetaNetX MNXR198705.
- H2O + 4-Imidazolone-5-propanoate -> N-formimino glutamate in the cytosol. Imidazolonepropionase (EC 3.5.2, 3.5.2.7), encoded by 68766.4.peg.862. Rhea 23660, 23661; MetaNetX MNXR197714.
- H2O + N-formimino glutamate -> L-glutamate + Formamide in the cytosol. Formimidoylglutamase (EC 3.5.3.8), encoded by 68766.4.peg.780. Rhea 22492, 22493; KEGG R02285; MetaNetX MNXR99593.

Subsystem: Histidine metabolism